One subsystem of AGORA2 Streptococcus agalactiae GB00020, a genome-scale metabolic model of Streptococcus agalactiae GB00020, version 2.01: 4 reactions and 9 genes.

reaction | equation | compartment | EC | gene rule | PMID
CDP-3,6-dideoxy-D-glucose 2-epimerase | CDP-3,6-dideoxy-D-glucose <-> CDP-3,6-dideoxy-D-mannose | cytosol | - | WP_000717639.1 or SAG0305_RS111020 | -
Glucose-1-Phosphate Thymidylyltransferase | dTTP + D-Glucose 1-phosphate + proton -> dTDP-glucose(2-) + Diphosphate | cytosol | 2.7.7.24 | SAG0305_RS0110485 or rfbA | -
DTDPglucose 4, 6-Dehydratase | dTDP-glucose(2-) -> dTDP-4-dehydro-6-deoxy-alpha-D-glucose(2-) + Water | cytosol | 4.2.1.46 | WP_000134275.1 or SAG0305_RS118980 or SAG0305_RS117750 | -
ATP:D-ribose-5-phosphate 1-phosphotransferase | ATP + alpha-D-Ribose 5-phosphate <-> ADP + proton + D-Ribose 1,5-bisphosphate | cytosol | - | SAG0305_RS111445 or WP_000068112.1 | -

Subsystem: Nucleotide sugar metabolism